Base excision repair - Streptococcus suis SC84 (serotype 2)
KEGG pathway sss03410
Organism: Streptococcus suis SC84 (serotype 2) (Prokaryotes > Bacteria > Bacilli > Streptococcus)
The steps and any description are KEGG's general ones. This genome's genes are matched to them by orthology.
Class: Genetic Information Processing > Replication and repair

Genes
nth (SSUSC84_0723): putative endonuclease III [K10773; EC 3.2.2.-, 4.2.99.18]
ung (SSUSC84_0908): uracil-DNA glycosylase [K03648; EC 3.2.2.27]
mutY (SSUSC84_0952): putative A/G-specific adenine glycosylase [K03575; EC 3.2.2.31]
fpg (SSUSC84_1257): formamidopyrimidine-DNA glycosylase [K10563; EC 3.2.2.23, 4.2.99.18]
tag (SSUSC84_0056): DNA-3-methyladenine glycosylase I [K01246; EC 3.2.2.20]
exoA (SSUSC84_0600): exodeoxyribonuclease [K01142; EC 3.1.11.2]
polA (SSUSC84_1241): DNA polymerase I [K02335; EC 2.7.7.7]
SSUSC84_1174: putative single-stranded-DNA-specific exonuclease [K07462; EC 3.1.-.-]
lig (SSUSC84_1060): DNA ligase [K01972; EC 6.5.1.2]
